Glyoxylate and dicarboxylate metabolism in Prevotella nigrescens F0103
Subsystem of 702439.159 (emmamglass/PATHGENN), a genome-scale metabolic model of Prevotella nigrescens F0103. It holds 5 reactions and 10 genes.
The model file names no subsystems; reactions are grouped by the subsystem or pathway that their identifiers have in BiGG, VMH, KEGG or MetaCyc, so a group may be only a fragment of its pathway.
Gene identifiers with a prefix, such as pit:PIN17_A1427, appear to be sequence matches in KEGG and can belong to other species.

1. Aminomethyltransferase, EC 1.4.4.2, 1.8.1.4, 2.1.2.10
   Glycine + Tetrahydrofolate + NAD ⇌ 5-10-Methylenetetrahydrofolate + NADH + CO2 + NH3  (cytosol)
   Genes: pit:PIN17_A1427 or pit:PIN17_A1426 or pit:PIN17_A1430 or pit:PIN17_A1428 or pit:PIN17_A1429

2. Phosphoglycolate Phosphatase, Glyoxysomal, EC 3.1.3.18
   2-Phosphoglycolate + H2O → Glycolate + Phosphate  (cytosol)
   Genes: pmz:HMPREF0659_A7196 or pit:PIN17_A1383

3. Glycolate dehydrogenase (NAD), EC 1.1.1.26, 1.1.1.29, 1.1.99.14
   NAD + Glycolate ⇌ Glyoxalate + NADH + H+  (cytosol)
   Genes: pit:PIN17_A1380

4. 3-Oxalomalate Glyoxylate-Lyase (Oxaloacetate-Forming), EC 4.1.3.13
   3-Oxalomalate ⇌ Oxaloacetate + Glyoxalate  (cytosol)

5. (S)-2-Hydroxy-Acid Oxidase, EC 1.1.3.15
   O2 + Glycolate → H2O2 + Glyoxalate  (cytosol)
   Genes: dms:E8L03_10965 or bmur:ABE28_011665